Transport, extracellular in Vibrio cholerae O1 biovar El Tor str. N16961
Subsystem of KBase model GCF_000006745.1, a genome-scale metabolic model of Vibrio cholerae O1 biovar El Tor str. N16961. It holds 4 reactions and 3 genes.
The model file names no subsystems; reactions are grouped by the subsystem or pathway that their identifiers have in BiGG, VMH, KEGG or MetaCyc, so a group may be only a fragment of its pathway.

1. Na+/Proline-L symporter
   L-Proline [extracellular space] + Na+ [extracellular space] ⇌ L-Proline [cytosol] + Na+ [cytosol]
   Genes: VCA1071

2. L-lactate reversible transport via proton symport
   H+ [extracellular space] + L-Lactate [extracellular space] ⇌ H+ [cytosol] + L-Lactate [cytosol]
   Genes: VCA0983

3. phosphate transport in/out via three Na+ symporter, EC 2.A.58.-.-
   Phosphate [extracellular space] + 3 Na+ [extracellular space] ⇌ Phosphate [cytosol] + 3 Na+ [cytosol]
   Genes: VC0676

4. calcium transport in/out via proton antiporter, EC 2.A.19.-.-
   Ca2+ [extracellular space] + H+ [cytosol] → Ca2+ [cytosol] + H+ [extracellular space]